AAA023D18 (joshamilton/Hamilton_acI_2017): Fatty acid biosynthesis
Organism: an organism or community that the file does not name
8 reactions and 7 genes.
The model file names no subsystems; reactions are grouped by the subsystem or pathway that their identifiers have in BiGG, VMH, KEGG or MetaCyc, so a group may be only a fragment of its pathway.

reaction | equation | compartment | EC | gene rule | PMID
rxn05341_c: (3R)-3-Hydroxyoctanoyl-[acyl-carrier-protein]:NADP+ oxidoreductase | (R)-3-Hydroxyoctanoyl-[acyl-carrier protein] <-> 3-oxooctanoyl-acp | cytosol | 1.1.1.100, 2.3.1.85, 2.3.1.86 | AAA023D18_CDS_939 or AAA023D18_CDS_1418 or AAA023D18_CDS_1100 or AAA023D18_CDS_940 or AAA023D18_CDS_926 or AAA023D18_CDS_1018 | -
rxn05342_c: (3R)-3-Hydroxytetradecanoyl-[acyl-carrier-protein]:NADP+ | HMA <-> 3-oxotetradecanoyl-acp | cytosol | 1.1.1.100, 2.3.1.85, 2.3.1.86 | AAA023D18_CDS_939 or AAA023D18_CDS_1418 or AAA023D18_CDS_1100 or AAA023D18_CDS_940 or AAA023D18_CDS_926 or AAA023D18_CDS_1018 | -
rxn05337_c: (3R)-3-Hydroxyhexanoyl-[acyl-carrier-protein]:NADP+ oxidoreductase | D-3-Hydroxyhexanoyl-[acp] <-> 3-Oxohexanoyl-[acp] | cytosol | 1.1.1.100, 2.3.1.85, 2.3.1.86 | AAA023D18_CDS_939 or AAA023D18_CDS_1418 or AAA023D18_CDS_1100 or AAA023D18_CDS_940 or AAA023D18_CDS_926 or AAA023D18_CDS_1018 | -
rxn05340_c: (3R)-3-Hydroxydodecanoyl-[acyl-carrier-protein]:NADP+ oxidoreductase | D-3-Hydroxydodecanoyl-[acp] <-> 3-oxododecanoyl-acp | cytosol | 1.1.1.100, 2.3.1.85, 2.3.1.86 | AAA023D18_CDS_939 or AAA023D18_CDS_1418 or AAA023D18_CDS_1100 or AAA023D18_CDS_940 or AAA023D18_CDS_926 or AAA023D18_CDS_1018 | -
rxn05336_c: (3R)-3-Hydroxypalmitoyl-[acyl-carrier-protein]:NADP+ oxidoreductase | R-3-hydroxypalmitoyl-acyl-carrierprotein- <-> 3-oxohexadecanoyl-acp | cytosol | 1.1.1.100, 2.3.1.85, 2.3.1.86 | AAA023D18_CDS_939 or AAA023D18_CDS_1418 or AAA023D18_CDS_1100 or AAA023D18_CDS_940 or AAA023D18_CDS_926 or AAA023D18_CDS_1018 | -
rxn05339_c: (3R)-3-Hydroxybutanoyl-[acyl-carrier protein]:NADP+ oxidoreductase | (R)-3-Hydroxybutanoyl-[acyl-carrier protein] <-> Acetoacetyl-ACP | cytosol | 1.1.1.100, 2.3.1.85, 2.3.1.86 | AAA023D18_CDS_939 or AAA023D18_CDS_1418 or AAA023D18_CDS_1100 or AAA023D18_CDS_940 or AAA023D18_CDS_926 or AAA023D18_CDS_1018 | -
rxn05338_c: (3R)-3-Hydroxydecanoyl-[acyl-carrier-protein]:NADP+ oxidoreductase | (R)-3-Hydroxydecanoyl-[acyl-carrier protein] <-> 3-oxodecanoyl-acp | cytosol | 1.1.1.100, 2.3.1.85, 2.3.1.86 | AAA023D18_CDS_939 or AAA023D18_CDS_1418 or AAA023D18_CDS_1100 or AAA023D18_CDS_940 or AAA023D18_CDS_926 or AAA023D18_CDS_1018 | -
rxn00947_c: Palmitate:CoA ligase (AMP-forming) | Palmitate -> Palmitoyl-CoA | cytosol | 6.2.1.3 | AAA023D18_CDS_1327 | -